Nucleotide metabolism in an organism or community that the file does not name
Subsystem of Model Exported from COBRA Toolbox (emilpaulitz/PCM), a genome-scale metabolic model of an organism or community that the file does not name. It holds 75 reactions and 13 genes.

1. N6-(1,2-dicarboxyethyl)AMP AMP-lyase (fumarate-forming) (R01083_EXP_1), EC 4.3.2.2
   adenylo-succinate + 1.83419 prot_G00112 → Adenosine 5-monophosphate + Fumarate  (chloroplast)
   Genes: ATYo_0_1G41590

2. ATP:AMP phosphotransferase (R00127), EC 2.7.4.3
   Adenosine 5-monophosphate + Adenosine 5-triphosphate + 0.0174127 prot_G01316 → 2 Adenosine 5-diphosphate  (chloroplast)
   Genes: ATYo_0_5G35790

3. ATP:AMP phosphotransferase (reversible) (R00127_REV), EC 2.7.4.3
   2 Adenosine 5-diphosphate + 0.0174127 prot_G01316 → Adenosine 5-monophosphate + Adenosine 5-triphosphate  (chloroplast)
   Genes: ATYo_0_5G35790

4. AMP aminohydrolase (R00181), EC 3.5.4.17, 3.5.4.6
   Adenosine 5-monophosphate + H2O, water + H+, proton + 0.447846 prot_standard → Inosine 5-Monophosphate + Ammonia  (chloroplast)
   Note: Evidence and GPR from Uniprot or BRENDA

5. IMP:NAD+ oxidoreductase (R01130), EC 1.1.1.205
   H2O, water + H+, proton + Inosine 5-Monophosphate + Nicotinamide adenine dinucleotide + 0.447846 prot_standard → Nicotinamide adenine dinucleotide - reduced + Xanthosine 5'-phosphate  (chloroplast)
   Note: Evidence and GPR from Uniprot or BRENDA

6. IMP:NAD+ oxidoreductase (reversible) (R01130_REV), EC 1.1.1.205
   Nicotinamide adenine dinucleotide - reduced + Xanthosine 5'-phosphate + 0.447846 prot_standard → H2O, water + H+, proton + Inosine 5-Monophosphate + Nicotinamide adenine dinucleotide  (chloroplast)
   Note: Evidence and GPR from Uniprot or BRENDA

7. ATP pyrophosphohydrolase (R00087), EC 3.1.4.1, 3.6.1.8, 3.6.1.9
   H2O, water + Adenosine 5-triphosphate + 0.447846 prot_standard → Adenosine 5-monophosphate + Diphosphate, Pyrophosphate + H+, proton  (chloroplast)

8. adenosine 5'-monophosphate phosphohydrolase (R00183), EC 3.1.3.5
   Adenosine 5-monophosphate + H2O, water + 0.447846 prot_standard → Orthophosphate + Adenosine  (chloroplast)
   Note: Evidence and GPR from Uniprot or BRENDA

9. ATP:adenosine 5'-phosphotransferase (R00185), EC 2.7.1.20
   Adenosine 5-triphosphate + Adenosine + 0.447846 prot_standard → Adenosine 5-monophosphate + Adenosine 5-diphosphate + H+, proton  (chloroplast)
   Note: Evidence and GPR from Uniprot or BRENDA

10. AMP:diphosphate phospho-D-ribosyltransferase (R00190), EC 2.4.2.7
   Adenosine 5-monophosphate + Diphosphate, Pyrophosphate + 0.0271564 prot_P31166 → Adenine + 5-Phosphoribosyl 1-pyrophosphate  (chloroplast)
   Genes: At1g27450

11. AMP:diphosphate phospho-D-ribosyltransferase (reversible) (R00190_REV), EC 2.4.2.7
   Adenine + 5-Phosphoribosyl 1-pyrophosphate + 0.785876 prot_P31166 → Adenosine 5-monophosphate + Diphosphate, Pyrophosphate  (chloroplast)
   Genes: At1g27450

12. UMP:diphosphate phospho-alpha-D-ribosyltransferase (R00966), EC 2.4.2.9
   Diphosphate, Pyrophosphate + Uridine 5-phosphate + 1.46607 prot_Q9M336 → 5-Phosphoribosyl 1-pyrophosphate + Uracil  (chloroplast)
   Genes: At3g53900

13. UMP:diphosphate phospho-alpha-D-ribosyltransferase (reversible) (R00966_REV), EC 2.4.2.9
   5-Phosphoribosyl 1-pyrophosphate + Uracil + 1.46607 prot_Q9M336 → Diphosphate, Pyrophosphate + Uridine 5-phosphate  (chloroplast)
   Genes: At3g53900

14. ATP:UMP phosphotransferase (R00158), EC 2.7.4.14, 2.7.4.22
   Adenosine 5-triphosphate + Uridine 5-phosphate + 1.17539 prot_Q9LSA9 → Adenosine 5-diphosphate + Uridine diphosphate  (chloroplast)
   Genes: At3g18680

15. ATP:UMP phosphotransferase (reversible) (R00158_REV), EC 2.7.4.14, 2.7.4.22
   Adenosine 5-diphosphate + Uridine diphosphate + 1.17539 prot_Q9LSA9 → Adenosine 5-triphosphate + Uridine 5-phosphate  (chloroplast)
   Genes: At3g18680

16. ATP:UDP phosphotransferase (R00156), EC 2.7.4.6
   Adenosine 5-triphosphate + Uridine diphosphate + 0.00284732 prot_G01480 → Adenosine 5-diphosphate + Uridine triphosphate  (chloroplast)
   Genes: ATYo_0_5G61860

17. ATP:GMP phosphotransferase (reversible) (R00332_REV), EC 2.7.4.8
   Adenosine 5-diphosphate + 2 H+, proton + Guanosine diphosphate + 0.126103 prot_Q94JM2 → Adenosine 5-triphosphate + GMP  (chloroplast)
   Genes: At3g06200
   Note: Imported from aragem model, gpr from Uniprot

18. ATP:GDP phosphotransferase (R00330), EC 2.7.4.6
   Adenosine 5-triphosphate + Guanosine diphosphate + 0.00284732 prot_G01480 → Adenosine 5-diphosphate + Guanosine triphosphate  (chloroplast)
   Genes: ATYo_0_5G61860

19. ATP:CMP phosphotransferase (reversible) (R00512_REV), EC 2.7.4.14, 2.7.4.25
   Adenosine 5-diphosphate + CDP + 0.447846 prot_standard → Adenosine 5-triphosphate + Cytidine 5-monophosphate  (chloroplast)
   Note: Imported from aragem model, gpr from Uniprot

20. ATP:GMP phosphotransferase (R00332), EC 2.7.4.8
   Adenosine 5-triphosphate + GMP + 0.126103 prot_Q94JM2 → Adenosine 5-diphosphate + 2 H+, proton + Guanosine diphosphate  (chloroplast)
   Genes: At3g06200
   Note: Imported from aragem model, gpr from Uniprot

21. ATP:IDP phosphotransferase (reversible) (R00722_REV), EC 2.7.4.6
   Adenosine 5-diphosphate + ITP + 0.00284732 prot_G01480 → Adenosine 5-triphosphate + H+, proton + IDP  (chloroplast)
   Genes: ATYo_0_5G61860

22. ATP:CMP phosphotransferase (R00512), EC 2.7.4.14, 2.7.4.25
   Adenosine 5-triphosphate + Cytidine 5-monophosphate + 0.447846 prot_standard → Adenosine 5-diphosphate + CDP  (chloroplast)
   Note: Imported from aragem model, gpr from Uniprot

23. 2'-deoxyadenosine 5'-diphosphate:oxidized-thioredoxin 2'-oxidoreductase (R02017), EC 1.17.4.1
   Adenosine 5-diphosphate + Thioredoxin + 0.447846 prot_standard → H2O, water + dADP + Thioredoxin disulfide  (chloroplast)
   Note: Evidence and GPR from Uniprot or BRENDA

24. GTP phosphohydrolase (R00335), EC 3.6.1.5, 3.6.5.1, 3.6.5.2, 3.6.5.3
   H2O, water + Guanosine triphosphate + 0.447846 prot_standard → Orthophosphate + H+, proton + Guanosine diphosphate  (chloroplast)
   Note: Imported from aragem model, gpr from Uniprot

25. ATP:IDP phosphotransferase (R00722), EC 2.7.4.6
   Adenosine 5-triphosphate + H+, proton + IDP + 0.00284732 prot_G01480 → Adenosine 5-diphosphate + ITP  (chloroplast)
   Genes: ATYo_0_5G61860

26. ATP:dTDP phosphotransferase (reversible) (R02093_REV_EXP_1), EC 2.7.4.6
   Adenosine 5-diphosphate + dTTP + 0.00342846 prot_O49203 → Adenosine 5-triphosphate + H+, proton + dTDP  (chloroplast)
   Genes: At4g11010

27. ATP:cytidine 5'-phosphotransferase (R00513_EXP_1), EC 2.7.1.213, 2.7.1.48
   Adenosine 5-triphosphate + Cytidine + 0.0537798 prot_Q9LK34 → Adenosine 5-diphosphate + H+, proton + Cytidine 5-monophosphate  (chloroplast)
   Genes: At3g27190
   Note: Imported from aragem model, gpr from Uniprot

28. ATP:dTDP phosphotransferase (reversible) (R02093_REV_EXP_2), EC 2.7.4.6
   Adenosine 5-diphosphate + dTTP + 0.00343365 prot_Q8LAH8 → Adenosine 5-triphosphate + H+, proton + dTDP  (chloroplast)
   Genes: At4g23900

29. ATP:cytidine 5'-phosphotransferase (R00513_EXP_2), EC 2.7.1.213, 2.7.1.48
   Adenosine 5-triphosphate + Cytidine + 0.053998 prot_Q9FKS0 → Adenosine 5-diphosphate + H+, proton + Cytidine 5-monophosphate  (chloroplast)
   Genes: At5g40870
   Note: Imported from aragem model, gpr from Uniprot

30. ATP:dTDP phosphotransferase (reversible) (R02093_REV_EXP_3), EC 2.7.4.6
   Adenosine 5-diphosphate + dTTP + 0.00340394 prot_O64903 → Adenosine 5-triphosphate + H+, proton + dTDP  (chloroplast)
   Genes: At5g63310

31. ATP:CDP phosphotransferase (R00570), EC 2.7.4.6
   Adenosine 5-triphosphate + CDP + 0.00284732 prot_G01480 → Adenosine 5-diphosphate + Cytidine triphosphate  (chloroplast)
   Genes: ATYo_0_5G61860

32. ATP:dCDP phosphotransferase (reversible) (R02326_REV_EXP_1), EC 2.7.4.6
   Adenosine 5-diphosphate + dCTP + 0.00342846 prot_O49203 → Adenosine 5-triphosphate + H+, proton + dCDP  (chloroplast)
   Genes: At4g11010

33. ATP:uridine 5'-phosphotransferase (R00964_EXP_1), EC 2.7.1.213, 2.7.1.48
   Adenosine 5-triphosphate + Uridine + 0.0537798 prot_Q9LK34 → Adenosine 5-diphosphate + H+, proton + Uridine 5-phosphate  (chloroplast)
   Genes: At3g27190
   Note: Imported from aragem model, gpr from Uniprot

34. ATP:dCDP phosphotransferase (reversible) (R02326_REV_EXP_2), EC 2.7.4.6
   Adenosine 5-diphosphate + dCTP + 0.00343365 prot_Q8LAH8 → Adenosine 5-triphosphate + H+, proton + dCDP  (chloroplast)
   Genes: At4g23900

35. ATP:uridine 5'-phosphotransferase (R00964_EXP_2), EC 2.7.1.213, 2.7.1.48
   Adenosine 5-triphosphate + Uridine + 0.053998 prot_Q9FKS0 → Adenosine 5-diphosphate + H+, proton + Uridine 5-phosphate  (chloroplast)
   Genes: At5g40870
   Note: Imported from aragem model, gpr from Uniprot

36. ATP:dCDP phosphotransferase (reversible) (R02326_REV_EXP_3), EC 2.7.4.6
   Adenosine 5-diphosphate + dCTP + 0.00340394 prot_O64903 → Adenosine 5-triphosphate + H+, proton + dCDP  (chloroplast)
   Genes: At5g63310

37. ATP:dADP phosphotransferase (R01137), EC 2.7.4.6
   Adenosine 5-triphosphate + dADP + 0.00284732 prot_G01480 → Adenosine 5-diphosphate + dATP  (chloroplast)
   Genes: ATYo_0_5G61860

38. ATP:dUDP phosphotransferase (reversible) (R02331_REV_EXP_1), EC 2.7.4.6
   Adenosine 5-diphosphate + dUTP + 0.00342846 prot_O49203 → Adenosine 5-triphosphate + dUDP  (chloroplast)
   Genes: At4g11010

39. ATP:guanosine 5'-phosphotransferase (R01228), EC 2.7.1.73
   Adenosine 5-triphosphate + H+, proton + Guanosine + 0.447846 prot_standard → Adenosine 5-diphosphate + GMP  (chloroplast)
   Note: Evidence and GPR from Uniprot or BRENDA

40. ATP:dUDP phosphotransferase (reversible) (R02331_REV_EXP_2), EC 2.7.4.6
   Adenosine 5-diphosphate + dUTP + 0.00343365 prot_Q8LAH8 → Adenosine 5-triphosphate + dUDP  (chloroplast)
   Genes: At4g23900

41. xanthosine-5'-phosphate:ammonia ligase (AMP-forming) (R01230), EC 6.3.5.2
   Adenosine 5-triphosphate + Xanthosine 5'-phosphate + Ammonia + 0.447846 prot_standard → Adenosine 5-monophosphate + Diphosphate, Pyrophosphate + 2 H+, proton + GMP  (chloroplast)
   Note: Evidence and GPR from Uniprot or BRENDA

42. dCMP aminohydrolase (R01663), EC 3.5.4.12
   H2O, water + H+, proton + dCMP + 0.447846 prot_standard → dUMP + Ammonia  (chloroplast)
   Note: Evidence and GPR from Uniprot or BRENDA

43. 5,10-methylenetetrahydrofolate,NADPH:dUMP C-methyltransferase (R06613), EC 2.1.1.148
   Nicotinamide adenine dinucleotide phosphate - reduced + H+, proton + 5,10-Methylenetetrahydrofolate + dUMP + 0.447846 prot_standard → Nicotinamide adenine dinucleotide phosphate + 5,6,7,8-Tetrahydrofolate + dTMP  (chloroplast)
   Note: Evidence and GPR from Uniprot or BRENDA

44. ATP:dTMP phosphotransferase (R02094), EC 2.7.4.12, 2.7.4.9
   Adenosine 5-triphosphate + H+, proton + dTMP + 0.447846 prot_standard → Adenosine 5-diphosphate + dTDP  (chloroplast)
   Note: Imported from aragem model, gpr from Uniprot

45. ATP:dUDP phosphotransferase (reversible) (R02331_REV_EXP_3), EC 2.7.4.6
   Adenosine 5-diphosphate + dUTP + 0.00340394 prot_O64903 → Adenosine 5-triphosphate + dUDP  (chloroplast)
   Genes: At5g63310

46. xanthosine-5'-phosphate:L-glutamine amido-ligase (AMP-forming) (R01231), EC 6.3.5.2
   H2O, water + Adenosine 5-triphosphate + Glutamine + Xanthosine 5'-phosphate + 0.447846 prot_standard → Adenosine 5-monophosphate + Diphosphate, Pyrophosphate + Glutamate + 2 H+, proton + GMP  (chloroplast)
   Note: Evidence and GPR from Uniprot or BRENDA

47. ATP:dGDP phosphotransferase (R01857_EXP_1), EC 2.7.4.6
   Adenosine 5-triphosphate + H+, proton + dGDP + 0.00342846 prot_O49203 → Adenosine 5-diphosphate + dGTP  (chloroplast)
   Genes: At4g11010

48. ATP:dGDP phosphotransferase (R01857_EXP_2), EC 2.7.4.6
   Adenosine 5-triphosphate + H+, proton + dGDP + 0.00343365 prot_Q8LAH8 → Adenosine 5-diphosphate + dGTP  (chloroplast)
   Genes: At4g23900

49. ATP:dGDP phosphotransferase (R01857_EXP_3), EC 2.7.4.6
   Adenosine 5-triphosphate + H+, proton + dGDP + 0.00340394 prot_O64903 → Adenosine 5-diphosphate + dGTP  (chloroplast)
   Genes: At5g63310

50. cytidine aminohydrolase (R01878), EC 3.5.4.5
   H2O, water + H+, proton + Cytidine + 0.447846 prot_standard → Uridine + Ammonia  (chloroplast)
   Note: Evidence and GPR from Uniprot or BRENDA

51. GTP:uridine 5'-phosphotransferase (R00968_EXP_1), EC 2.7.1.48
   Uridine + Guanosine triphosphate + 4.70573 prot_Q9LK34 → H+, proton + Uridine 5-phosphate + Guanosine diphosphate  (chloroplast)
   Genes: At3g27190
   Note: Imported from aragem model, gpr from Uniprot

52. 2'-deoxyguanosine 5'-diphosphate:oxidized-thioredoxin 2'-oxidoreductase (R02019), EC 1.17.4.1
   3 H+, proton + Thioredoxin + Guanosine diphosphate + 0.447846 prot_standard → H2O, water + Thioredoxin disulfide + dGDP  (chloroplast)
   Note: Evidence and GPR from Uniprot or BRENDA

53. cytidine-5'-monophosphate phosphohydrolase (R00511), EC 3.1.3.5, 3.1.3.91
   H2O, water + Cytidine 5-monophosphate + 0.447846 prot_standard → Orthophosphate + Cytidine  (chloroplast)
   Note: Evidence and GPR from Uniprot or BRENDA

54. GTP:cytidine 5'-phosphotransferase (R00517_EXP_1), EC 2.7.1.48
   Cytidine + Guanosine triphosphate + 4.70573 prot_Q9LK34 → H+, proton + Cytidine 5-monophosphate + Guanosine diphosphate  (chloroplast)
   Genes: At3g27190
   Note: Imported from aragem model, gpr from Uniprot

55. 2'-deoxycytidine diphosphate:oxidized-thioredoxin 2'-oxidoreductase (R02024), EC 1.17.4.1
   3 H+, proton + CDP + Thioredoxin + 0.447846 prot_standard → H2O, water + Thioredoxin disulfide + dCDP  (chloroplast)
   Note: Evidence and GPR from Uniprot or BRENDA

56. uridine 5'-monophosphate phosphohydrolase (R00963), EC 3.1.3.5
   H2O, water + Uridine 5-phosphate + 0.447846 prot_standard → Orthophosphate + Uridine  (chloroplast)
   Note: Evidence and GPR from Uniprot or BRENDA

57. GTP:uridine 5'-phosphotransferase (R00968_EXP_2), EC 2.7.1.48
   Uridine + Guanosine triphosphate + 4.72483 prot_Q9FKS0 → H+, proton + Uridine 5-phosphate + Guanosine diphosphate  (chloroplast)
   Genes: At5g40870
   Note: Imported from aragem model, gpr from Uniprot

58. ATP:dTDP phosphotransferase (R02093_EXP_1), EC 2.7.4.6
   Adenosine 5-triphosphate + H+, proton + dTDP + 0.0486281 prot_O49203 → Adenosine 5-diphosphate + dTTP  (chloroplast)
   Genes: At4g11010

59. ATP:dTDP phosphotransferase (R02093_EXP_2), EC 2.7.4.6
   Adenosine 5-triphosphate + H+, proton + dTDP + 0.0487018 prot_Q8LAH8 → Adenosine 5-diphosphate + dTTP  (chloroplast)
   Genes: At4g23900

60. ATP:dTDP phosphotransferase (R02093_EXP_3), EC 2.7.4.6
   Adenosine 5-triphosphate + H+, proton + dTDP + 0.0482804 prot_O64903 → Adenosine 5-diphosphate + dTTP  (chloroplast)
   Genes: At5g63310

61. ATP:deoxyuridine 5'-phosphotransferase (R02099), EC 2.7.1.145, 2.7.1.21
   Adenosine 5-triphosphate + H+, proton + Deoxyuridine + 0.447846 prot_standard → Adenosine 5-diphosphate + dUMP  (chloroplast)
   Note: Imported from aragem model, gpr from Uniprot

62. dUTP nucleotidohydrolase (R02100), EC 3.6.1.23
   H2O, water + H+, proton + dUTP + 0.447846 prot_standard → Diphosphate, Pyrophosphate + dUMP  (chloroplast)
   Note: Evidence and GPR from Uniprot or BRENDA

63. ATP:dCDP phosphotransferase (R02326_EXP_1), EC 2.7.4.6
   Adenosine 5-triphosphate + H+, proton + dCDP + 0.0674371 prot_O49203 → Adenosine 5-diphosphate + dCTP  (chloroplast)
   Genes: At4g11010

64. dCTP aminohydrolase (R02325), EC 3.5.4.13
   H2O, water + dCTP + 0.447846 prot_standard → 3 H+, proton + dUTP + Ammonia  (chloroplast)
   Note: Evidence and GPR from Uniprot or BRENDA

65. ATP:dCDP phosphotransferase (R02326_EXP_2), EC 2.7.4.6
   Adenosine 5-triphosphate + H+, proton + dCDP + 0.0675393 prot_Q8LAH8 → Adenosine 5-diphosphate + dCTP  (chloroplast)
   Genes: At4g23900

66. ATP:dCDP phosphotransferase (R02326_EXP_3), EC 2.7.4.6
   Adenosine 5-triphosphate + H+, proton + dCDP + 0.0669549 prot_O64903 → Adenosine 5-diphosphate + dCTP  (chloroplast)
   Genes: At5g63310

67. deoxycytidine aminohydrolase (R02485), EC 3.5.4.5
   H2O, water + H+, proton + Deoxycytidine + 0.447846 prot_standard → Deoxyuridine + Ammonia  (chloroplast)
   Note: Evidence and GPR from Uniprot or BRENDA

68. UTP:formate 2'-oxidoreductase (R11635), EC 1.1.98.6
   Formate + Uridine triphosphate + H+, proton + 0.447846 prot_standard → H2O, water + dUTP + CO2, carbon dioxide  (chloroplast)
   Note: Evidence and GPR from Uniprot or BRENDA

69. guanosine 5'-monophosphate phosphohydrolase (R01227), EC 3.1.3.5
   H2O, water + GMP + 0.447846 prot_standard → Orthophosphate + 2 H+, proton + Guanosine  (chloroplast)
   Note: Evidence and GPR from Uniprot or BRENDA

70. GTP:cytidine 5'-phosphotransferase (R00517_EXP_2), EC 2.7.1.48
   Cytidine + Guanosine triphosphate + 4.72483 prot_Q9FKS0 → H+, proton + Cytidine 5-monophosphate + Guanosine diphosphate  (chloroplast)
   Genes: At5g40870
   Note: Imported from aragem model, gpr from Uniprot

71. ATP:dUDP phosphotransferase (R02331_EXP_1), EC 2.7.4.6
   Adenosine 5-triphosphate + dUDP + 0.00342846 prot_O49203 → Adenosine 5-diphosphate + dUTP  (chloroplast)
   Genes: At4g11010

72. ATP:dUDP phosphotransferase (R02331_EXP_2), EC 2.7.4.6
   Adenosine 5-triphosphate + dUDP + 0.00343365 prot_Q8LAH8 → Adenosine 5-diphosphate + dUTP  (chloroplast)
   Genes: At4g23900

73. ATP:dUDP phosphotransferase (R02331_EXP_3), EC 2.7.4.6
   Adenosine 5-triphosphate + dUDP + 0.00340394 prot_O64903 → Adenosine 5-diphosphate + dUTP  (chloroplast)
   Genes: At5g63310

74. 2'-deoxyuridine 5'-diphosphate:oxidized-thioredoxin 2'-oxidoreductase (R02018), EC 1.17.4.1
   Uridine diphosphate + Thioredoxin + 0.447846 prot_standard → H2O, water + Thioredoxin disulfide + dUDP  (chloroplast)
   Note: Evidence and GPR from Uniprot or BRENDA

75. N6-(1,2-dicarboxyethyl)AMP AMP-lyase (fumarate-forming) (R01083_EXP_2), EC 4.3.2.2
   adenylo-succinate + 1.85419 prot_G01073 → Adenosine 5-monophosphate + Fumarate  (chloroplast)
   Genes: ATYo_0_4G25990

Genes: ATYo_0_5G35790, ATYo_0_5G61860, At3g18680, At1g27450, At3g06200, At3g27190, At5g40870, At3g53900, ATYo_0_1G41590, ATYo_0_4G25990, At4g11010, At4g23900, At5g63310